Tryptophan metabolism in Homo sapiens
Subsystem of blankName (saracardoso/Metabolic_Models), a genome-scale metabolic model of Homo sapiens. It holds 14 reactions and 19 genes.

- crotonyl-CoA + H2O → (S)-3-hydroxybutyryl-CoA in the mitochondria. MAR03164 (EC 4.2.1.17), encoded by HADHA and EHHADH and ECHS1. PMID 1735445, 8012501, 8188243, 13295248.
- (S)-3-hydroxybutyryl-CoA + NAD+ → acetoacetyl-CoA + H+ + NADH in the mitochondria. MAR03166 (EC 1.1.1.35, 1.1.1.211), encoded by HSD17B10 and HADHA and HADH. PMID 10231530, 10329704, 1651711, 1735445, 6773478, 7150615, 8188243, 8687463, 9553139, 8687463, 10231530.
- acetoacetyl-CoA + CoA ⇌ 2 acetyl-CoA in the mitochondria. MAR03885 (EC 2.3.1.9), encoded by ACAT1. PMID 10064897, 10806397, 1121274, 11330060, 15733928, 1679347, 16927236, 17236799, 1735445, 1979337, 3194209, 6131897, 6378901, 7911016, 8241273, 3709573.
- 2-amino-3-carboxymuconate semialdehyde → H+ + H2O + quinolinate in the cytosol. MAR04250, no gene assigned.
- 3-hydroxy-L-kynurenine + H+ → 3-hydroxykynurenamine + CO2 in the cytosol. MAR08091 (EC 4.1.1.28), encoded by DDC. Closed in the default model.
- 3-hydroxykynurenamine + O2 → 4,8-dihydroxyquinoline + H+ + H2O2 + NH3 in the cytosol. MAR08092 (EC 1.4.3.4), encoded by MAOB or MAOA. Closed in the default model.
- H2O + indole-3-acetaldehyde + NAD+ → 2 H+ + indoleacetate + NADH in the mitochondria. MAR08563 (EC 1.2.1.4, 1.2.1.5), encoded by ALDH2 or ALDH1B1 or ALDH7A1. Closed in the default model.
- AKG + kynurenine → 4-(2-aminophenyl)-2,4-dioxobutanoate + glutamate in the cytosol. MAR08564 (EC 2.6.1.7), encoded by AADAT or KYAT3 or KYAT1. Closed in the default model.
- 4-(2-aminophenyl)-2,4-dioxobutanoate → 4-hydroxy-2-quinolinecarboxylic acid + H2O in the cytosol. MAR08565, no gene assigned. Closed in the default model.
- H+ + melatonin + NADPH + O2 → 6-hydroxymelatonin + H2O + NADP+ in the cytosol. MAR08566 (EC 1.14.14.1), encoded by CYP1B1 or CYP1A1 or CYP1A2 or CYP2C19. Closed in the default model.
- H2O + melatonin → 6-hydroxymelatonin + 2 H+ in the cytosol. RE2426C (EC 3.4.21.59), no gene assigned. PMID 12044950. Closed in the default model.
- 4 H+ + 3 melatonin + 4 O2- → 3 formyl-N-acetyl-5-methoxykynurenamine + 2 H2O in the cytosol. RE2439C (EC 2.5.1.18), no gene assigned. PMID 12044950.
- H2O + melatonin → H+ + melatonin radical in the cytosol. RE2601C (EC 3.4.15.1), no gene assigned. PMID 12044950. Closed in the default model.
- melatonin radical → cyclic-3-hydroxymelatonin + H+ in the cytosol. RE2746C, no gene assigned. PMID 12044950. Closed in the default model.

Genes: HADHA, EHHADH, ECHS1, HSD17B10, HADH, ACAT1, DDC, MAOB, MAOA, ALDH2, ALDH1B1, ALDH7A1, AADAT, KYAT3, KYAT1, CYP1B1, CYP1A1, CYP1A2, CYP2C19